Pathway: C5-Branched dibasic acid metabolism - Geobacter sp. M18
KEGG pathway geb00660
Organism: Geobacter sp. M18 (Prokaryotes > Bacteria > Thermodesulfobacteriota > Geobacter)
The steps and any description are KEGG's general ones. This genome's genes are matched to them by orthology.
Class: Metabolism > Carbohydrate metabolism

## Isoleucine biosynthesis, pyruvate => 2-oxobutanoate (module M00535, partly present)
1) Pyruvate => (R)-2-Methylmalate. Reaction R07399. No gene is listed for this step.
2) (R)-2-Methylmalate <=> 2-Methylmaleate. (R)-2-Methylmalate <=> 2-Methylmaleate + H2O (R03896, EC 4.2.1.35). Catalysed by 3-isopropylmalate/(R)-2-methylmalate dehydratase large subunit: GM18_2603; 3-isopropylmalate/(R)-2-methylmalate dehydratase small subunit: GM18_2602.
3) 2-Methylmaleate <=> D-erythro-3-Methylmalate. 2-Methylmaleate + H2O <=> D-erythro-3-Methylmalate (R03898, EC 4.2.1.35). Catalysed by 3-isopropylmalate/(R)-2-methylmalate dehydratase large subunit: GM18_2603; 3-isopropylmalate/(R)-2-methylmalate dehydratase small subunit: GM18_2602.
4) D-erythro-3-Methylmalate <=> 2-Oxobutanoate. 2-Oxobutanoate + CO2 + NADH + H+ <=> D-erythro-3-Methylmalate + NAD+ (R00994, EC 1.1.1.85). Catalysed by 3-isopropylmalate dehydrogenase: GM18_0806.

## Further reactions
  Pyruvate => (S)-2-Acetolactate. (S)-2-Acetolactate + CO2 <=> 2 Pyruvate (R00226, EC 2.2.1.6). Catalysed by acetolactate synthase I/II/III large subunit: GM18_2612; acetolactate synthase I/III small subunit: GM18_2611.
  Itaconate <=> Itaconyl-CoA. ATP + Itaconate + CoA <=> ADP + Orthophosphate + Itaconyl-CoA (R02404, EC 6.2.1.5). Catalysed by succinyl-CoA synthetase alpha subunit: GM18_0287, GM18_3274; succinyl-CoA synthetase beta subunit: GM18_0288, GM18_3275.
  (3S)-Citramalyl-CoA <=> Itaconyl-CoA. (3S)-Citramalyl-CoA <=> Itaconyl-CoA + H2O (R02491, EC 4.2.1.56). Catalysed by itaconyl-CoA hydratase: GM18_3660.
